modelSCE_PHO (edkerk/pcSecYeastSpecies): Reactions with no subsystem (part 68 of 121)
Organism: Saccharomyces cerevisiae S288C
21266 reactions and 874 genes.

14906. r_YER010C_subunit_degradation
   304 H2O + 304 ATP + YER010C_subunit => 304 H+ + 304 phosphate + 6 L-glutamate + 4 L-methionine + 14 L-alanine + 12 L-glutamine + 304 ADP + 15 L-aspartate + 16 L-glycine + 9 L-arginine + 13 L-asparagine + 17 L-serine + 3 L-cysteine + 4 L-histidine + 21 L-isoleucine + 16 L-proline + 15 L-threonine + 10 L-tyrosine + 19 L-leucine + 12 L-lysine + 7 L-phenylalanine + 22 L-valine  (cytoplasm)

14907. YER015W folding into c
   YER015W_peptide => YER015W_folding  (cytoplasm)

14908. YER015W Misfolding
   YER015W_folding => YER015W_misfolding  (cytoplasm)

14909. YER015W Misfolding
   YER015W_misfolding => YER015W_subunit  (cytoplasm)

14910. r_YER015W_subunit_degradation
   967 H2O + 967 ATP + YER015W_subunit => 967 H+ + 967 phosphate + 45 L-glutamate + 13 L-methionine + 48 L-alanine + 17 L-glutamine + 967 ADP + 43 L-aspartate + 43 L-glycine + 35 L-arginine + 36 L-asparagine + 54 L-serine + 13 L-cysteine + 13 L-histidine + 51 L-isoleucine + 38 L-proline + 47 L-threonine + 5 L-tryptophan + 25 L-tyrosine + 78 L-leucine + 55 L-lysine + 42 L-phenylalanine + 44 L-valine  (cytoplasm)

14911. YER019W_Post_translation_PSTA_sec_RAC_complex
   YER019W_peptide => YER019W_translocate_1  (cytoplasm)

14912. YER019W_Post_translation_PSTA_sec_Ssa1_Ydj1_Snl1_complex
   H2O + ATP + YER019W_translocate_1 => H+ + phosphate + ADP + YER019W_translocate_2  (cytoplasm)

14913. YER019W_Post_translation_PSTA_sec_SEC61SEC63C_complex
   YER019W_translocate_2 => YER019W_translocate_3  (cytoplasm)

14914. YER023W folding into c
   YER023W_peptide => YER023W_folding  (cytoplasm)

14915. YER023W Misfolding
   YER023W_folding => YER023W_misfolding  (cytoplasm)

14916. YER023W Misfolding
   YER023W_misfolding => YER023W_subunit  (cytoplasm)

14917. r_YER023W_subunit_degradation
   371 H2O + 371 ATP + YER023W_subunit => 371 H+ + 371 phosphate + 23 L-glutamate + 10 L-methionine + 28 L-alanine + 11 L-glutamine + 371 ADP + 7 L-aspartate + 26 L-glycine + 2 L-arginine + 9 L-asparagine + 23 L-serine + 7 L-cysteine + 4 L-histidine + 13 L-isoleucine + 12 L-proline + 18 L-threonine + L-tryptophan + 9 L-tyrosine + 28 L-leucine + 22 L-lysine + 4 L-phenylalanine + 30 L-valine  (cytoplasm)

14918. YER024W folding into c
   YER024W_peptide => YER024W_folding  (cytoplasm)

14919. YER024W Misfolding
   YER024W_folding => YER024W_misfolding  (cytoplasm)

14920. YER024W Misfolding
   YER024W_misfolding => YER024W_subunit  (cytoplasm)

14921. r_YER024W_subunit_degradation
   1199 H2O + 1199 ATP + YER024W_subunit => 1199 H+ + 1199 phosphate + 49 L-glutamate + 15 L-methionine + 50 L-alanine + 35 L-glutamine + 1199 ADP + 75 L-aspartate + 50 L-glycine + 48 L-arginine + 51 L-asparagine + 94 L-serine + 9 L-cysteine + 27 L-histidine + 57 L-isoleucine + 39 L-proline + 62 L-threonine + 7 L-tryptophan + 25 L-tyrosine + 82 L-leucine + 58 L-lysine + 39 L-phenylalanine + 52 L-valine  (cytoplasm)

14922. YER026C_Post_translation_PSTA_sec_RAC_complex
   YER026C_peptide => YER026C_translocate_1  (cytoplasm)

14923. YER026C_Post_translation_PSTA_sec_Ssa1_Ydj1_Snl1_complex
   H2O + ATP + YER026C_translocate_1 => H+ + phosphate + ADP + YER026C_translocate_2  (cytoplasm)

14924. YER026C_Post_translation_PSTA_sec_SEC61SEC63C_complex
   YER026C_translocate_2 => YER026C_translocate_3  (cytoplasm)

14925. YER043C folding into c
   YER043C_peptide => YER043C_folding  (cytoplasm)

14926. YER043C Misfolding
   YER043C_folding => YER043C_misfolding  (cytoplasm)

14927. YER043C Misfolding
   YER043C_misfolding => YER043C_subunit  (cytoplasm)

14928. r_YER043C_subunit_degradation
   583 H2O + 583 ATP + YER043C_subunit => 583 H+ + 583 phosphate + 32 L-glutamate + 13 L-methionine + 45 L-alanine + 14 L-glutamine + 583 ADP + 23 L-aspartate + 37 L-glycine + 15 L-arginine + 18 L-asparagine + 22 L-serine + 11 L-cysteine + 16 L-histidine + 30 L-isoleucine + 13 L-proline + 21 L-threonine + 4 L-tryptophan + 12 L-tyrosine + 41 L-leucine + 29 L-lysine + 17 L-phenylalanine + 37 L-valine  (cytoplasm)

14929. YER052C folding into c
   YER052C_peptide => YER052C_folding  (cytoplasm)

14930. YER052C Misfolding
   YER052C_folding => YER052C_misfolding  (cytoplasm)

14931. YER052C Misfolding
   YER052C_misfolding => YER052C_subunit  (cytoplasm)

14932. r_YER052C_subunit_degradation
   685 H2O + 685 ATP + YER052C_subunit => 685 H+ + 685 phosphate + 33 L-glutamate + 10 L-methionine + 37 L-alanine + 18 L-glutamine + 685 ADP + 30 L-aspartate + 28 L-glycine + 19 L-arginine + 26 L-asparagine + 45 L-serine + 10 L-cysteine + 12 L-histidine + 41 L-isoleucine + 23 L-proline + 30 L-threonine + 2 L-tryptophan + 12 L-tyrosine + 49 L-leucine + 39 L-lysine + 21 L-phenylalanine + 43 L-valine  (cytoplasm)

14933. YER055C folding into c
   YER055C_peptide => YER055C_folding  (cytoplasm)

14934. YER055C Misfolding
   YER055C_folding => YER055C_misfolding  (cytoplasm)

14935. YER055C Misfolding
   YER055C_misfolding => YER055C_subunit  (cytoplasm)

14936. r_YER055C_subunit_degradation
   386 H2O + 386 ATP + YER055C_subunit => 386 H+ + 386 phosphate + 18 L-glutamate + 7 L-methionine + 22 L-alanine + 7 L-glutamine + 386 ADP + 20 L-aspartate + 20 L-glycine + 14 L-arginine + 8 L-asparagine + 24 L-serine + 5 L-cysteine + 2 L-histidine + 23 L-isoleucine + 11 L-proline + 19 L-threonine + L-tryptophan + 5 L-tyrosine + 30 L-leucine + 22 L-lysine + 10 L-phenylalanine + 30 L-valine  (cytoplasm)

14937. YER056C_Post_translation_PSTA_sec_RAC_complex
   YER056C_peptide => YER056C_translocate_1  (cytoplasm)

14938. YER056C_Post_translation_PSTA_sec_Ssa1_Ydj1_Snl1_complex
   H2O + ATP + YER056C_translocate_1 => H+ + phosphate + ADP + YER056C_translocate_2  (cytoplasm)

14939. YER056C_Post_translation_PSTA_sec_SEC61SEC63C_complex
   YER056C_translocate_2 => YER056C_translocate_3  (cytoplasm)

14940. YER060W_Post_translation_PSTA_sec_RAC_complex
   YER060W_peptide => YER060W_translocate_1  (cytoplasm)

14941. YER060W_Post_translation_PSTA_sec_Ssa1_Ydj1_Snl1_complex
   H2O + ATP + YER060W_translocate_1 => H+ + phosphate + ADP + YER060W_translocate_2  (cytoplasm)

14942. YER060W_Post_translation_PSTA_sec_SEC61SEC63C_complex
   YER060W_translocate_2 => YER060W_translocate_3  (cytoplasm)

14943. YER060W_A_Post_translation_PSTA_sec_RAC_complex
   YER060W_A_peptide => YER060W_A_translocate_1  (cytoplasm)

14944. YER060W_A_Post_translation_PSTA_sec_Ssa1_Ydj1_Snl1_complex
   H2O + ATP + YER060W_A_translocate_1 => H+ + phosphate + ADP + YER060W_A_translocate_2  (cytoplasm)

14945. YER060W_A_Post_translation_PSTA_sec_SEC61SEC63C_complex
   YER060W_A_translocate_2 => YER060W_A_translocate_3  (cytoplasm)

14946. YER062C folding into c
   YER062C_peptide => YER062C_folding  (cytoplasm)

14947. YER062C Misfolding
   YER062C_folding => YER062C_misfolding  (cytoplasm)

14948. YER062C Misfolding
   YER062C_misfolding => YER062C_subunit  (cytoplasm)

14949. r_YER062C_subunit_degradation
   325 H2O + 325 ATP + YER062C_subunit => 325 H+ + 325 phosphate + 17 L-glutamate + 3 L-methionine + 27 L-alanine + 5 L-glutamine + 325 ADP + 19 L-aspartate + 19 L-glycine + 7 L-arginine + 10 L-asparagine + 8 L-serine + 3 L-cysteine + 5 L-histidine + 19 L-isoleucine + 14 L-proline + 10 L-threonine + 5 L-tryptophan + 9 L-tyrosine + 16 L-leucine + 25 L-lysine + 14 L-phenylalanine + 16 L-valine  (cytoplasm)

14950. YER065C folding into c
   YER065C_peptide => YER065C_folding  (cytoplasm)

14951. YER065C Misfolding
   YER065C_folding => YER065C_misfolding  (cytoplasm)

14952. YER065C Misfolding
   YER065C_misfolding => YER065C_subunit  (cytoplasm)

14953. r_YER065C_subunit_degradation
   724 H2O + 724 ATP + YER065C_subunit => 724 H+ + 724 phosphate + 38 L-glutamate + 18 L-methionine + 57 L-alanine + 25 L-glutamine + 724 ADP + 38 L-aspartate + 36 L-glycine + 26 L-arginine + 19 L-asparagine + 34 L-serine + 6 L-cysteine + 17 L-histidine + 31 L-isoleucine + 22 L-proline + 30 L-threonine + 11 L-tryptophan + 15 L-tyrosine + 40 L-leucine + 40 L-lysine + 24 L-phenylalanine + 31 L-valine  (cytoplasm)

14954. YER070W_Post_translation_PSTA_sec_RAC_complex
   YER070W_peptide => YER070W_translocate_1  (cytoplasm)

14955. YER070W_Post_translation_PSTA_sec_Ssa1_Ydj1_Snl1_complex
   H2O + ATP + YER070W_translocate_1 => H+ + phosphate + ADP + YER070W_translocate_2  (cytoplasm)

14956. YER070W_Post_translation_PSTA_sec_SEC61SEC63C_complex
   YER070W_translocate_2 => YER070W_translocate_3  (cytoplasm)

14957. YER081W folding into c
   YER081W_peptide => YER081W_folding  (cytoplasm)

14958. YER081W Misfolding
   YER081W_folding => YER081W_misfolding  (cytoplasm)

14959. YER081W Misfolding
   YER081W_misfolding => YER081W_subunit  (cytoplasm)

14960. r_YER081W_subunit_degradation
   609 H2O + 609 ATP + YER081W_subunit => 609 H+ + 609 phosphate + 29 L-glutamate + 11 L-methionine + 36 L-alanine + 22 L-glutamine + 609 ADP + 20 L-aspartate + 29 L-glycine + 13 L-arginine + 31 L-asparagine + 44 L-serine + 5 L-cysteine + 11 L-histidine + 41 L-isoleucine + 17 L-proline + 29 L-threonine + 3 L-tryptophan + 14 L-tyrosine + 43 L-leucine + 23 L-lysine + 13 L-phenylalanine + 36 L-valine  (cytoplasm)

14961. YER090W folding into c
   YER090W_peptide => YER090W_folding  (cytoplasm)

14962. YER090W Misfolding
   YER090W_folding => YER090W_misfolding  (cytoplasm)

14963. YER090W Misfolding
   YER090W_misfolding => YER090W_subunit  (cytoplasm)

14964. r_YER090W_subunit_degradation
   659 H2O + 659 ATP + YER090W_subunit => 659 H+ + 659 phosphate + 32 L-glutamate + 12 L-methionine + 34 L-alanine + 21 L-glutamine + 659 ADP + 35 L-aspartate + 29 L-glycine + 25 L-arginine + 22 L-asparagine + 35 L-serine + 6 L-cysteine + 12 L-histidine + 40 L-isoleucine + 29 L-proline + 31 L-threonine + 2 L-tryptophan + 22 L-tyrosine + 45 L-leucine + 30 L-lysine + 15 L-phenylalanine + 31 L-valine  (cytoplasm)

14965. YER091C_Post_translation_PSTA_sec_RAC_complex
   YER091C_peptide => YER091C_translocate_1  (cytoplasm)

14966. YER091C_Post_translation_PSTA_sec_Ssa1_Ydj1_Snl1_complex
   H2O + ATP + YER091C_translocate_1 => H+ + phosphate + ADP + YER091C_translocate_2  (cytoplasm)

14967. YER091C_Post_translation_PSTA_sec_SEC61SEC63C_complex
   YER091C_translocate_2 => YER091C_translocate_3  (cytoplasm)

14968. YER099C folding into c
   YER099C_peptide => YER099C_folding  (cytoplasm)

14969. YER099C Misfolding
   YER099C_folding => YER099C_misfolding  (cytoplasm)

14970. YER099C Misfolding
   YER099C_misfolding => YER099C_subunit  (cytoplasm)

14971. r_YER099C_subunit_degradation
   413 H2O + 413 ATP + YER099C_subunit => 413 H+ + 413 phosphate + 15 L-glutamate + 8 L-methionine + 27 L-alanine + 8 L-glutamine + 413 ADP + 23 L-aspartate + 19 L-glycine + 15 L-arginine + 15 L-asparagine + 23 L-serine + 6 L-cysteine + 11 L-histidine + 29 L-isoleucine + 11 L-proline + 19 L-threonine + 8 L-tyrosine + 32 L-leucine + 17 L-lysine + 8 L-phenylalanine + 25 L-valine  (cytoplasm)

14972. YER119C signal peptide recognition
   YER119C_peptide => YER119C_translocate_1  (cytoplasm)

14973. YER119C signal peptide recognition
   YER119C_translocate_1 => YER119C_translocate_2  (cytoplasm)

14974. Biding of YER119C-SRPC-SRC to the translocator SEC61C SRCPC and SRC dissociation
   2 H2O + 2 GTP + YER119C_translocate_2 => H+ + 2 phosphate + 2 GDP + YER119C_translocate_3  (cytoplasm)

14975. Biding of YER119C-SRPC-SRC to the translocator SEC61C alternative SRCPC and SRC dissociation
   2 H2O + 2 GTP + YER119C_translocate_2 => H+ + 2 phosphate + 2 GDP + YER119C_translocate_3  (cytoplasm)

14976. YER175C folding into c
   YER175C_peptide => YER175C_folding  (cytoplasm)

14977. YER175C Misfolding
   YER175C_folding => YER175C_misfolding  (cytoplasm)

14978. YER175C Misfolding
   YER175C_misfolding => YER175C_subunit  (cytoplasm)

14979. r_YER175C_subunit_degradation
   388 H2O + 388 ATP + YER175C_subunit => 388 H+ + 388 phosphate + 19 L-glutamate + 8 L-methionine + 16 L-alanine + 12 L-glutamine + 388 ADP + 28 L-aspartate + 14 L-glycine + 15 L-arginine + 7 L-asparagine + 24 L-serine + 3 L-cysteine + 7 L-histidine + 16 L-isoleucine + 15 L-proline + 14 L-threonine + 7 L-tryptophan + 14 L-tyrosine + 20 L-leucine + 27 L-lysine + 17 L-phenylalanine + 17 L-valine  (cytoplasm)

14980. YFL011W_Post_translation_PSTA_sec_RAC_complex
   YFL011W_peptide => YFL011W_translocate_1  (cytoplasm)

14981. YFL011W_Post_translation_PSTA_sec_Ssa1_Ydj1_Snl1_complex
   H2O + ATP + YFL011W_translocate_1 => H+ + phosphate + ADP + YFL011W_translocate_2  (cytoplasm)

14982. YFL011W_Post_translation_PSTA_sec_SEC61SEC63C_complex
   YFL011W_translocate_2 => YFL011W_translocate_3  (cytoplasm)

14983. YFL018C_Post_translation_PSTA_sec_RAC_complex
   YFL018C_peptide => YFL018C_translocate_1  (cytoplasm)

14984. YFL018C_Post_translation_PSTA_sec_Ssa1_Ydj1_Snl1_complex
   H2O + ATP + YFL018C_translocate_1 => H+ + phosphate + ADP + YFL018C_translocate_2  (cytoplasm)

14985. YFL018C_Post_translation_PSTA_sec_SEC61SEC63C_complex
   YFL018C_translocate_2 => YFL018C_translocate_3  (cytoplasm)

14986. YFL022C folding into c
   YFL022C_peptide => YFL022C_folding  (cytoplasm)

14987. YFL022C Misfolding
   YFL022C_folding => YFL022C_misfolding  (cytoplasm)

14988. YFL022C Misfolding
   YFL022C_misfolding => YFL022C_subunit  (cytoplasm)

14989. r_YFL022C_subunit_degradation
   653 H2O + 653 ATP + YFL022C_subunit => 653 H+ + 653 phosphate + 38 L-glutamate + 15 L-methionine + 27 L-alanine + 25 L-glutamine + 653 ADP + 35 L-aspartate + 28 L-glycine + 19 L-arginine + 26 L-asparagine + 31 L-serine + L-cysteine + 12 L-histidine + 27 L-isoleucine + 20 L-proline + 30 L-threonine + 6 L-tryptophan + 15 L-tyrosine + 58 L-leucine + 41 L-lysine + 26 L-phenylalanine + 24 L-valine  (cytoplasm)

14990. YFL045C folding into c
   YFL045C_peptide => YFL045C_folding  (cytoplasm)

14991. YFL045C Misfolding
   YFL045C_folding => YFL045C_misfolding  (cytoplasm)

14992. YFL045C Misfolding
   YFL045C_misfolding => YFL045C_subunit  (cytoplasm)

14993. r_YFL045C_subunit_degradation
   330 H2O + 330 ATP + YFL045C_subunit => 330 H+ + 330 phosphate + 25 L-glutamate + 4 L-methionine + 11 L-alanine + 7 L-glutamine + 330 ADP + 16 L-aspartate + 20 L-glycine + 13 L-arginine + 11 L-asparagine + 15 L-serine + 3 L-cysteine + 4 L-histidine + 14 L-isoleucine + 8 L-proline + 14 L-threonine + 2 L-tryptophan + 9 L-tyrosine + 25 L-leucine + 19 L-lysine + 20 L-phenylalanine + 15 L-valine  (cytoplasm)

14994. YFL053W folding into c
   YFL053W_peptide => YFL053W_folding  (cytoplasm)

14995. YFL053W Misfolding
   YFL053W_folding => YFL053W_misfolding  (cytoplasm)

14996. YFL053W Misfolding
   YFL053W_misfolding => YFL053W_subunit  (cytoplasm)

14997. r_YFL053W_subunit_degradation
   768 H2O + 768 ATP + YFL053W_subunit => 768 H+ + 768 phosphate + 38 L-glutamate + 13 L-methionine + 73 L-alanine + 11 L-glutamine + 768 ADP + 33 L-aspartate + 66 L-glycine + 18 L-arginine + 18 L-asparagine + 41 L-serine + 2 L-cysteine + 12 L-histidine + 32 L-isoleucine + 25 L-proline + 32 L-threonine + 3 L-tryptophan + 22 L-tyrosine + 55 L-leucine + 41 L-lysine + 13 L-phenylalanine + 44 L-valine  (cytoplasm)

14998. YFL054C_Post_translation_PSTA_sec_RAC_complex
   YFL054C_peptide => YFL054C_translocate_1  (cytoplasm)

14999. YFL054C_Post_translation_PSTA_sec_Ssa1_Ydj1_Snl1_complex
   H2O + ATP + YFL054C_translocate_1 => H+ + phosphate + ADP + YFL054C_translocate_2  (cytoplasm)

15000. YFL054C_Post_translation_PSTA_sec_SEC61SEC63C_complex
   YFL054C_translocate_2 => YFL054C_translocate_3  (cytoplasm)

15001. YFL055W_Post_translation_PSTA_sec_RAC_complex
   YFL055W_peptide => YFL055W_translocate_1  (cytoplasm)

15002. YFL055W_Post_translation_PSTA_sec_Ssa1_Ydj1_Snl1_complex
   H2O + ATP + YFL055W_translocate_1 => H+ + phosphate + ADP + YFL055W_translocate_2  (cytoplasm)

15003. YFL055W_Post_translation_PSTA_sec_SEC61SEC63C_complex
   YFL055W_translocate_2 => YFL055W_translocate_3  (cytoplasm)

15004. YFL058W folding into c
   YFL058W_peptide => YFL058W_folding  (cytoplasm)

15005. YFL058W Misfolding
   YFL058W_folding => YFL058W_misfolding  (cytoplasm)

15006. YFL058W Misfolding
   YFL058W_misfolding => YFL058W_subunit  (cytoplasm)

15007. r_YFL058W_subunit_degradation
   442 H2O + 442 ATP + YFL058W_subunit => 442 H+ + 442 phosphate + 23 L-glutamate + 10 L-methionine + 24 L-alanine + 14 L-glutamine + 442 ADP + 19 L-aspartate + 23 L-glycine + 11 L-arginine + 10 L-asparagine + 15 L-serine + 10 L-cysteine + 5 L-histidine + 21 L-isoleucine + 18 L-proline + 17 L-threonine + 4 L-tryptophan + 20 L-tyrosine + 33 L-leucine + 34 L-lysine + 13 L-phenylalanine + 17 L-valine  (cytoplasm)

15008. YFL059W folding into c
   YFL059W_peptide => YFL059W_folding  (cytoplasm)

15009. YFL059W Misfolding
   YFL059W_folding => YFL059W_misfolding  (cytoplasm)

15010. YFL059W Misfolding
   YFL059W_misfolding => YFL059W_subunit  (cytoplasm)

15011. r_YFL059W_subunit_degradation
   387 H2O + 387 ATP + YFL059W_subunit => 387 H+ + 387 phosphate + 26 L-glutamate + 13 L-methionine + 34 L-alanine + 10 L-glutamine + 387 ADP + 15 L-aspartate + 26 L-glycine + 11 L-arginine + 7 L-asparagine + 16 L-serine + 5 L-cysteine + 6 L-histidine + 22 L-isoleucine + 11 L-proline + 14 L-threonine + 2 L-tryptophan + 3 L-tyrosine + 23 L-leucine + 22 L-lysine + 8 L-phenylalanine + 25 L-valine  (cytoplasm)

15012. YFL060C folding into c
   YFL060C_peptide => YFL060C_folding  (cytoplasm)

15013. YFL060C Misfolding
   YFL060C_folding => YFL060C_misfolding  (cytoplasm)

15014. YFL060C Misfolding
   YFL060C_misfolding => YFL060C_subunit  (cytoplasm)

15015. r_YFL060C_subunit_degradation
   288 H2O + 288 ATP + YFL060C_subunit => 288 H+ + 288 phosphate + 14 L-glutamate + 4 L-methionine + 17 L-alanine + 10 L-glutamine + 288 ADP + 12 L-aspartate + 11 L-glycine + 9 L-arginine + 13 L-asparagine + 11 L-serine + 5 L-cysteine + 7 L-histidine + 16 L-isoleucine + 7 L-proline + 10 L-threonine + 2 L-tryptophan + 6 L-tyrosine + 20 L-leucine + 17 L-lysine + 13 L-phenylalanine + 19 L-valine  (cytoplasm)

15016. YFL061W folding into c
   YFL061W_peptide => YFL061W_folding  (cytoplasm)

15017. YFL061W Misfolding
   YFL061W_folding => YFL061W_misfolding  (cytoplasm)

15018. YFL061W Misfolding
   YFL061W_misfolding => YFL061W_subunit  (cytoplasm)

15019. r_YFL061W_subunit_degradation
   292 H2O + 292 ATP + YFL061W_subunit => 292 H+ + 292 phosphate + 11 L-glutamate + 4 L-methionine + 18 L-alanine + 8 L-glutamine + 292 ADP + 14 L-aspartate + 12 L-glycine + 13 L-arginine + 12 L-asparagine + 13 L-serine + 3 L-cysteine + 6 L-histidine + 14 L-isoleucine + 11 L-proline + 20 L-threonine + 3 L-tryptophan + 9 L-tyrosine + 19 L-leucine + 7 L-lysine + 9 L-phenylalanine + 20 L-valine  (cytoplasm)

15020. YFR015C folding into c
   YFR015C_peptide => YFR015C_folding  (cytoplasm)

15021. YFR015C Misfolding
   YFR015C_folding => YFR015C_misfolding  (cytoplasm)

15022. YFR015C Misfolding
   YFR015C_misfolding => YFR015C_subunit  (cytoplasm)

15023. r_YFR015C_subunit_degradation
   920 H2O + 920 ATP + YFR015C_subunit => 920 H+ + 920 phosphate + 48 L-glutamate + 14 L-methionine + 47 L-alanine + 18 L-glutamine + 920 ADP + 50 L-aspartate + 43 L-glycine + 39 L-arginine + 43 L-asparagine + 37 L-serine + 7 L-cysteine + 21 L-histidine + 34 L-isoleucine + 29 L-proline + 38 L-threonine + 8 L-tryptophan + 31 L-tyrosine + 72 L-leucine + 41 L-lysine + 34 L-phenylalanine + 55 L-valine  (cytoplasm)

15024. YFR019W_Post_translation_PSTA_sec_RAC_complex
   YFR019W_peptide => YFR019W_translocate_1  (cytoplasm)

15025. YFR019W_Post_translation_PSTA_sec_Ssa1_Ydj1_Snl1_complex
   H2O + ATP + YFR019W_translocate_1 => H+ + phosphate + ADP + YFR019W_translocate_2  (cytoplasm)

15026. YFR019W_Post_translation_PSTA_sec_SEC61SEC63C_complex
   YFR019W_translocate_2 => YFR019W_translocate_3  (cytoplasm)

15027. YFR025C folding into c
   YFR025C_peptide => YFR025C_folding  (cytoplasm)

15028. YFR025C Misfolding
   YFR025C_folding => YFR025C_misfolding  (cytoplasm)

15029. YFR025C Misfolding
   YFR025C_misfolding => YFR025C_subunit  (cytoplasm)

15030. r_YFR025C_subunit_degradation
   435 H2O + 435 ATP + YFR025C_subunit => 435 H+ + 435 phosphate + 24 L-glutamate + 8 L-methionine + 13 L-alanine + 14 L-glutamine + 435 ADP + 21 L-aspartate + 14 L-glycine + 10 L-arginine + 21 L-asparagine + 25 L-serine + 8 L-cysteine + 16 L-histidine + 23 L-isoleucine + 15 L-proline + 11 L-threonine + 3 L-tryptophan + 16 L-tyrosine + 30 L-leucine + 21 L-lysine + 16 L-phenylalanine + 27 L-valine  (cytoplasm)

15031. YFR030W folding into c
   YFR030W_peptide => YFR030W_folding  (cytoplasm)

15032. YFR030W Misfolding
   YFR030W_folding => YFR030W_misfolding  (cytoplasm)

15033. YFR030W Misfolding
   YFR030W_misfolding => YFR030W_subunit  (cytoplasm)

15034. r_YFR030W_subunit_degradation
   1345 H2O + 1345 ATP + YFR030W_subunit => 1345 H+ + 1345 phosphate + 77 L-glutamate + 6 L-methionine + 81 L-alanine + 29 L-glutamine + 1345 ADP + 58 L-aspartate + 55 L-glycine + 28 L-arginine + 52 L-asparagine + 94 L-serine + 2 L-cysteine + 15 L-histidine + 73 L-isoleucine + 50 L-proline + 49 L-threonine + 9 L-tryptophan + 38 L-tyrosine + 102 L-leucine + 77 L-lysine + 59 L-phenylalanine + 82 L-valine  (cytoplasm)

15035. YFR044C folding into c
   YFR044C_peptide => YFR044C_folding  (cytoplasm)

15036. YFR044C Misfolding
   YFR044C_folding => YFR044C_misfolding  (cytoplasm)

15037. YFR044C Misfolding
   YFR044C_misfolding => YFR044C_subunit  (cytoplasm)

15038. r_YFR044C_subunit_degradation
   625 H2O + 625 ATP + YFR044C_subunit => 625 H+ + 625 phosphate + 27 L-glutamate + 13 L-methionine + 29 L-alanine + 16 L-glutamine + 625 ADP + 35 L-aspartate + 38 L-glycine + 11 L-arginine + 14 L-asparagine + 44 L-serine + 5 L-cysteine + 9 L-histidine + 30 L-isoleucine + 26 L-proline + 25 L-threonine + 5 L-tryptophan + 15 L-tyrosine + 44 L-leucine + 40 L-lysine + 23 L-phenylalanine + 33 L-valine  (cytoplasm)

15039. YFR047C folding into c
   YFR047C_peptide => YFR047C_folding  (cytoplasm)

15040. YFR047C Misfolding
   YFR047C_folding => YFR047C_misfolding  (cytoplasm)

15041. YFR047C Misfolding
   YFR047C_misfolding => YFR047C_subunit  (cytoplasm)

15042. r_YFR047C_subunit_degradation
   383 H2O + 383 ATP + YFR047C_subunit => 383 H+ + 383 phosphate + 19 L-glutamate + 8 L-methionine + 22 L-alanine + 7 L-glutamine + 383 ADP + 18 L-aspartate + 25 L-glycine + 9 L-arginine + 15 L-asparagine + 23 L-serine + 9 L-cysteine + 7 L-histidine + 17 L-isoleucine + 8 L-proline + 15 L-threonine + 5 L-tryptophan + 8 L-tyrosine + 31 L-leucine + 21 L-lysine + 10 L-phenylalanine + 19 L-valine  (cytoplasm)

15043. YFR053C folding into c
   YFR053C_peptide => YFR053C_folding  (cytoplasm)

15044. YFR053C Misfolding
   YFR053C_folding => YFR053C_misfolding  (cytoplasm)

15045. YFR053C Misfolding
   YFR053C_misfolding => YFR053C_subunit  (cytoplasm)

15046. r_YFR053C_subunit_degradation
   630 H2O + 630 ATP + YFR053C_subunit => 630 H+ + 630 phosphate + 35 L-glutamate + 14 L-methionine + 32 L-alanine + 15 L-glutamine + 630 ADP + 36 L-aspartate + 42 L-glycine + 18 L-arginine + 18 L-asparagine + 24 L-serine + 4 L-cysteine + 9 L-histidine + 33 L-isoleucine + 25 L-proline + 29 L-threonine + 4 L-tryptophan + 16 L-tyrosine + 48 L-leucine + 39 L-lysine + 17 L-phenylalanine + 28 L-valine  (cytoplasm)

15047. YFR055W folding into c
   YFR055W_peptide => YFR055W_folding  (cytoplasm)

15048. YFR055W Misfolding
   YFR055W_folding => YFR055W_misfolding  (cytoplasm)

15049. YFR055W Misfolding
   YFR055W_misfolding => YFR055W_subunit  (cytoplasm)

15050. r_YFR055W_subunit_degradation
   442 H2O + 442 ATP + YFR055W_subunit => 442 H+ + 442 phosphate + 20 L-glutamate + 10 L-methionine + 25 L-alanine + 6 L-glutamine + 442 ADP + 21 L-aspartate + 36 L-glycine + 13 L-arginine + 9 L-asparagine + 24 L-serine + 4 L-cysteine + 9 L-histidine + 18 L-isoleucine + 14 L-proline + 22 L-threonine + 6 L-tryptophan + 9 L-tyrosine + 44 L-leucine + 21 L-lysine + 11 L-phenylalanine + 19 L-valine  (cytoplasm)

15051. YGL001C_Post_translation_PSTA_sec_RAC_complex
   YGL001C_peptide => YGL001C_translocate_1  (cytoplasm)

15052. YGL001C_Post_translation_PSTA_sec_Ssa1_Ydj1_Snl1_complex
   H2O + ATP + YGL001C_translocate_1 => H+ + phosphate + ADP + YGL001C_translocate_2  (cytoplasm)

15053. YGL001C_Post_translation_PSTA_sec_SEC61SEC63C_complex
   YGL001C_translocate_2 => YGL001C_translocate_3  (cytoplasm)

15054. YGL006W_Post_translation_PSTA_sec_RAC_complex
   YGL006W_peptide => YGL006W_translocate_1  (cytoplasm)

15055. YGL006W_Post_translation_PSTA_sec_Ssa1_Ydj1_Snl1_complex
   H2O + ATP + YGL006W_translocate_1 => H+ + phosphate + ADP + YGL006W_translocate_2  (cytoplasm)

15056. YGL006W_Post_translation_PSTA_sec_SEC61SEC63C_complex
   YGL006W_translocate_2 => YGL006W_translocate_3  (cytoplasm)

15057. YGL008C_Post_translation_PSTA_sec_RAC_complex
   YGL008C_peptide => YGL008C_translocate_1  (cytoplasm)

15058. YGL008C_Post_translation_PSTA_sec_Ssa1_Ydj1_Snl1_complex
   H2O + ATP + YGL008C_translocate_1 => H+ + phosphate + ADP + YGL008C_translocate_2  (cytoplasm)

15059. YGL008C_Post_translation_PSTA_sec_SEC61SEC63C_complex
   YGL008C_translocate_2 => YGL008C_translocate_3  (cytoplasm)

15060. YGL009C folding into c
   YGL009C_peptide => YGL009C_folding  (cytoplasm)

15061. YGL009C Misfolding
   YGL009C_folding => YGL009C_misfolding  (cytoplasm)

15062. YGL009C Misfolding
   YGL009C_misfolding => YGL009C_subunit  (cytoplasm)

15063. r_YGL009C_subunit_degradation
   1012 H2O + 1012 ATP + YGL009C_subunit => 1012 H+ + 1012 phosphate + 55 L-glutamate + 16 L-methionine + 61 L-alanine + 26 L-glutamine + 1012 ADP + 55 L-aspartate + 63 L-glycine + 33 L-arginine + 29 L-asparagine + 47 L-serine + 11 L-cysteine + 17 L-histidine + 55 L-isoleucine + 40 L-proline + 48 L-threonine + 8 L-tryptophan + 17 L-tyrosine + 58 L-leucine + 60 L-lysine + 33 L-phenylalanine + 48 L-valine  (cytoplasm)

15064. YGL012W_Post_translation_PSTA_sec_RAC_complex
   YGL012W_peptide => YGL012W_translocate_1  (cytoplasm)

15065. YGL012W_Post_translation_PSTA_sec_Ssa1_Ydj1_Snl1_complex
   H2O + ATP + YGL012W_translocate_1 => H+ + phosphate + ADP + YGL012W_translocate_2  (cytoplasm)

15066. YGL012W_Post_translation_PSTA_sec_SEC61SEC63C_complex
   YGL012W_translocate_2 => YGL012W_translocate_3  (cytoplasm)

15067. YGL017W folding into c
   YGL017W_peptide => YGL017W_folding  (cytoplasm)

15068. YGL017W Misfolding
   YGL017W_folding => YGL017W_misfolding  (cytoplasm)

15069. YGL017W Misfolding
   YGL017W_misfolding => YGL017W_subunit  (cytoplasm)

15070. r_YGL017W_subunit_degradation
   653 H2O + 653 ATP + YGL017W_subunit => 653 H+ + 653 phosphate + 42 L-glutamate + 18 L-methionine + 25 L-alanine + 12 L-glutamine + 653 ADP + 25 L-aspartate + 33 L-glycine + 21 L-arginine + 25 L-asparagine + 29 L-serine + 15 L-cysteine + 12 L-histidine + 32 L-isoleucine + 25 L-proline + 21 L-threonine + 7 L-tryptophan + 32 L-tyrosine + 42 L-leucine + 38 L-lysine + 22 L-phenylalanine + 28 L-valine  (cytoplasm)

15071. YGL022W signal peptide recognition
   YGL022W_peptide => YGL022W_translocate_1  (cytoplasm)

15072. YGL022W signal peptide recognition
   YGL022W_translocate_1 => YGL022W_translocate_2  (cytoplasm)

15073. Biding of YGL022W-SRPC-SRC to the translocator SEC61C SRCPC and SRC dissociation
   2 H2O + 2 GTP + YGL022W_translocate_2 => H+ + 2 phosphate + 2 GDP + YGL022W_translocate_3  (cytoplasm)

15074. Biding of YGL022W-SRPC-SRC to the translocator SEC61C alternative SRCPC and SRC dissociation
   2 H2O + 2 GTP + YGL022W_translocate_2 => H+ + 2 phosphate + 2 GDP + YGL022W_translocate_3  (cytoplasm)

15075. YGL027C signal peptide recognition
   YGL027C_peptide => YGL027C_translocate_1  (cytoplasm)

15076. YGL027C signal peptide recognition
   YGL027C_translocate_1 => YGL027C_translocate_2  (cytoplasm)

15077. Biding of YGL027C-SRPC-SRC to the translocator SEC61C SRCPC and SRC dissociation
   2 H2O + 2 GTP + YGL027C_translocate_2 => H+ + 2 phosphate + 2 GDP + YGL027C_translocate_3  (cytoplasm)

15078. Biding of YGL027C-SRPC-SRC to the translocator SEC61C alternative SRCPC and SRC dissociation
   2 H2O + 2 GTP + YGL027C_translocate_2 => H+ + 2 phosphate + 2 GDP + YGL027C_translocate_3  (cytoplasm)

15079. YGL037C folding into c
   YGL037C_peptide => YGL037C_folding  (cytoplasm)

15080. YGL037C Misfolding
   YGL037C_folding => YGL037C_misfolding  (cytoplasm)

15081. YGL037C Misfolding
   YGL037C_misfolding => YGL037C_subunit  (cytoplasm)

15082. r_YGL037C_subunit_degradation
   280 H2O + 280 ATP + YGL037C_subunit => 280 H+ + 280 phosphate + 12 L-glutamate + 6 L-methionine + 9 L-alanine + 6 L-glutamine + 280 ADP + 21 L-aspartate + 8 L-glycine + 7 L-arginine + 9 L-asparagine + 12 L-serine + 2 L-cysteine + 12 L-histidine + 16 L-isoleucine + 10 L-proline + 15 L-threonine + 5 L-tryptophan + 10 L-tyrosine + 14 L-leucine + 18 L-lysine + 5 L-phenylalanine + 20 L-valine  (cytoplasm)

15083. YGL038C signal peptide recognition
   YGL038C_peptide => YGL038C_translocate_1  (cytoplasm)

15084. YGL038C signal peptide recognition
   YGL038C_translocate_1 => YGL038C_translocate_2  (cytoplasm)

15085. Biding of YGL038C-SRPC-SRC to the translocator SEC61C SRCPC and SRC dissociation
   2 H2O + 2 GTP + YGL038C_translocate_2 => H+ + 2 phosphate + 2 GDP + YGL038C_translocate_3  (cytoplasm)

15086. Biding of YGL038C-SRPC-SRC to the translocator SEC61C alternative SRCPC and SRC dissociation
   2 H2O + 2 GTP + YGL038C_translocate_2 => H+ + 2 phosphate + 2 GDP + YGL038C_translocate_3  (cytoplasm)

15087. YGL047W_Post_translation_PSTA_sec_RAC_complex
   YGL047W_peptide => YGL047W_translocate_1  (cytoplasm)

15088. YGL047W_Post_translation_PSTA_sec_Ssa1_Ydj1_Snl1_complex
   H2O + ATP + YGL047W_translocate_1 => H+ + phosphate + ADP + YGL047W_translocate_2  (cytoplasm)

15089. YGL047W_Post_translation_PSTA_sec_SEC61SEC63C_complex
   YGL047W_translocate_2 => YGL047W_translocate_3  (cytoplasm)

15090. YGL055W_Post_translation_PSTA_sec_RAC_complex
   YGL055W_peptide => YGL055W_translocate_1  (cytoplasm)

15091. YGL055W_Post_translation_PSTA_sec_Ssa1_Ydj1_Snl1_complex
   H2O + ATP + YGL055W_translocate_1 => H+ + phosphate + ADP + YGL055W_translocate_2  (cytoplasm)

15092. YGL055W_Post_translation_PSTA_sec_SEC61SEC63C_complex
   YGL055W_translocate_2 => YGL055W_translocate_3  (cytoplasm)

15093. YGL062W folding into c
   YGL062W_peptide => YGL062W_folding  (cytoplasm)

15094. YGL062W Misfolding
   YGL062W_folding => YGL062W_misfolding  (cytoplasm)

15095. YGL062W Misfolding
   YGL062W_misfolding => YGL062W_subunit  (cytoplasm)

15096. r_YGL062W_subunit_degradation
   1531 H2O + 1531 ATP + YGL062W_subunit => 1531 H+ + 1531 phosphate + 75 L-glutamate + 27 L-methionine + 102 L-alanine + 50 L-glutamine + 1531 ADP + 77 L-aspartate + 90 L-glycine + 66 L-arginine + 46 L-asparagine + 60 L-serine + 12 L-cysteine + 29 L-histidine + 72 L-isoleucine + 55 L-proline + 63 L-threonine + 8 L-tryptophan + 31 L-tyrosine + 104 L-leucine + 65 L-lysine + 47 L-phenylalanine + 100 L-valine  (cytoplasm)

15097. YGL065C_Post_translation_PSTA_sec_RAC_complex
   YGL065C_peptide => YGL065C_translocate_1  (cytoplasm)

15098. YGL065C_Post_translation_PSTA_sec_Ssa1_Ydj1_Snl1_complex
   H2O + ATP + YGL065C_translocate_1 => H+ + phosphate + ADP + YGL065C_translocate_2  (cytoplasm)

15099. YGL065C_Post_translation_PSTA_sec_SEC61SEC63C_complex
   YGL065C_translocate_2 => YGL065C_translocate_3  (cytoplasm)

15100. YGL067W folding into c
   YGL067W_peptide => YGL067W_folding  (cytoplasm)

15101. YGL067W Misfolding
   YGL067W_folding => YGL067W_misfolding  (cytoplasm)

15102. YGL067W Misfolding
   YGL067W_misfolding => YGL067W_subunit  (cytoplasm)

15103. r_YGL067W_subunit_degradation
   499 H2O + 499 ATP + YGL067W_subunit => 499 H+ + 499 phosphate + 23 L-glutamate + 5 L-methionine + 16 L-alanine + 10 L-glutamine + 499 ADP + 20 L-aspartate + 20 L-glycine + 16 L-arginine + 27 L-asparagine + 35 L-serine + 13 L-cysteine + 6 L-histidine + 29 L-isoleucine + 17 L-proline + 26 L-threonine + 5 L-tryptophan + 16 L-tyrosine + 33 L-leucine + 23 L-lysine + 23 L-phenylalanine + 22 L-valine  (cytoplasm)

15104. YGL077C_Post_translation_PSTA_sec_RAC_complex
   YGL077C_peptide => YGL077C_translocate_1  (cytoplasm)

15105. YGL077C_Post_translation_PSTA_sec_Ssa1_Ydj1_Snl1_complex
   H2O + ATP + YGL077C_translocate_1 => H+ + phosphate + ADP + YGL077C_translocate_2  (cytoplasm)

15106. YGL077C_Post_translation_PSTA_sec_SEC61SEC63C_complex
   YGL077C_translocate_2 => YGL077C_translocate_3  (cytoplasm)

15107. YGL084C_Post_translation_PSTA_sec_RAC_complex
   YGL084C_peptide => YGL084C_translocate_1  (cytoplasm)

15108. YGL084C_Post_translation_PSTA_sec_Ssa1_Ydj1_Snl1_complex
   H2O + ATP + YGL084C_translocate_1 => H+ + phosphate + ADP + YGL084C_translocate_2  (cytoplasm)

15109. YGL084C_Post_translation_PSTA_sec_SEC61SEC63C_complex
   YGL084C_translocate_2 => YGL084C_translocate_3  (cytoplasm)

15110. YGL142C signal peptide recognition
   YGL142C_peptide => YGL142C_translocate_1  (cytoplasm)

15111. YGL142C signal peptide recognition
   YGL142C_translocate_1 => YGL142C_translocate_2  (cytoplasm)

15112. Biding of YGL142C-SRPC-SRC to the translocator SEC61C SRCPC and SRC dissociation
   2 H2O + 2 GTP + YGL142C_translocate_2 => H+ + 2 phosphate + 2 GDP + YGL142C_translocate_3  (cytoplasm)

15113. Biding of YGL142C-SRPC-SRC to the translocator SEC61C alternative SRCPC and SRC dissociation
   2 H2O + 2 GTP + YGL142C_translocate_2 => H+ + 2 phosphate + 2 GDP + YGL142C_translocate_3  (cytoplasm)

15114. YGL148W folding into c
   YGL148W_peptide => YGL148W_folding  (cytoplasm)

15115. YGL148W Misfolding
   YGL148W_folding => YGL148W_misfolding  (cytoplasm)

15116. YGL148W Misfolding
   YGL148W_misfolding => YGL148W_subunit  (cytoplasm)

15117. r_YGL148W_subunit_degradation
   488 H2O + 488 ATP + YGL148W_subunit => 488 H+ + 488 phosphate + 25 L-glutamate + 12 L-methionine + 28 L-alanine + 13 L-glutamine + 488 ADP + 20 L-aspartate + 36 L-glycine + 22 L-arginine + 13 L-asparagine + 31 L-serine + 5 L-cysteine + 8 L-histidine + 24 L-isoleucine + 21 L-proline + 24 L-threonine + 8 L-tyrosine + 20 L-leucine + 24 L-lysine + 17 L-phenylalanine + 26 L-valine  (cytoplasm)

15118. YGL154C folding into c
   YGL154C_peptide => YGL154C_folding  (cytoplasm)

15119. YGL154C Misfolding
   YGL154C_folding => YGL154C_misfolding  (cytoplasm)

15120. YGL154C Misfolding
   YGL154C_misfolding => YGL154C_subunit  (cytoplasm)

15121. r_YGL154C_subunit_degradation
   353 H2O + 353 ATP + YGL154C_subunit => 353 H+ + 353 phosphate + 20 L-glutamate + 7 L-methionine + 12 L-alanine + 8 L-glutamine + 353 ADP + 15 L-aspartate + 16 L-glycine + 8 L-arginine + 14 L-asparagine + 23 L-serine + 8 L-cysteine + 2 L-histidine + 20 L-isoleucine + 10 L-proline + 17 L-threonine + 3 L-tryptophan + 7 L-tyrosine + 29 L-leucine + 15 L-lysine + 23 L-phenylalanine + 16 L-valine  (cytoplasm)

15122. YGL156W_Post_translation_PSTA_sec_RAC_complex
   YGL156W_peptide => YGL156W_translocate_1  (cytoplasm)

15123. YGL156W_Post_translation_PSTA_sec_Ssa1_Ydj1_Snl1_complex
   H2O + ATP + YGL156W_translocate_1 => H+ + phosphate + ADP + YGL156W_translocate_2  (cytoplasm)

15124. YGL156W_Post_translation_PSTA_sec_SEC61SEC63C_complex
   YGL156W_translocate_2 => YGL156W_translocate_3  (cytoplasm)

15125. YGL167C_Post_translation_PSTA_sec_RAC_complex
   YGL167C_peptide => YGL167C_translocate_1  (cytoplasm)

15126. YGL167C_Post_translation_PSTA_sec_Ssa1_Ydj1_Snl1_complex
   H2O + ATP + YGL167C_translocate_1 => H+ + phosphate + ADP + YGL167C_translocate_2  (cytoplasm)

15127. YGL167C_Post_translation_PSTA_sec_SEC61SEC63C_complex
   YGL167C_translocate_2 => YGL167C_translocate_3  (cytoplasm)

15128. YGL169W folding into c
   YGL169W_peptide => YGL169W_folding  (cytoplasm)

15129. YGL169W Misfolding
   YGL169W_folding => YGL169W_misfolding  (cytoplasm)

15130. YGL169W Misfolding
   YGL169W_misfolding => YGL169W_subunit  (cytoplasm)

15131. r_YGL169W_subunit_degradation
   553 H2O + 553 ATP + YGL169W_subunit => 553 H+ + 553 phosphate + 26 L-glutamate + 6 L-methionine + 33 L-alanine + 7 L-glutamine + 553 ADP + 24 L-aspartate + 25 L-glycine + 21 L-arginine + 21 L-asparagine + 35 L-serine + 5 L-cysteine + 9 L-histidine + 33 L-isoleucine + 29 L-proline + 27 L-threonine + 2 L-tryptophan + 8 L-tyrosine + 47 L-leucine + 28 L-lysine + 14 L-phenylalanine + 27 L-valine  (cytoplasm)

15132. YGL184C folding into c
   YGL184C_peptide => YGL184C_folding  (cytoplasm)

15133. YGL184C Misfolding
   YGL184C_folding => YGL184C_misfolding  (cytoplasm)

15134. YGL184C Misfolding
   YGL184C_misfolding => YGL184C_subunit  (cytoplasm)

15135. r_YGL184C_subunit_degradation
   604 H2O + 604 ATP + YGL184C_subunit => 604 H+ + 604 phosphate + 18 L-glutamate + 11 L-methionine + 19 L-alanine + 15 L-glutamine + 604 ADP + 31 L-aspartate + 26 L-glycine + 20 L-arginine + 32 L-asparagine + 40 L-serine + 10 L-cysteine + 12 L-histidine + 23 L-isoleucine + 21 L-proline + 28 L-threonine + 3 L-tryptophan + 12 L-tyrosine + 54 L-leucine + 32 L-lysine + 18 L-phenylalanine + 41 L-valine  (cytoplasm)

15136. YGL186C_Post_translation_PSTA_sec_RAC_complex
   YGL186C_peptide => YGL186C_translocate_1  (cytoplasm)

15137. YGL186C_Post_translation_PSTA_sec_Ssa1_Ydj1_Snl1_complex
   H2O + ATP + YGL186C_translocate_1 => H+ + phosphate + ADP + YGL186C_translocate_2  (cytoplasm)

15138. YGL186C_Post_translation_PSTA_sec_SEC61SEC63C_complex
   YGL186C_translocate_2 => YGL186C_translocate_3  (cytoplasm)

15139. YGL196W folding into c
   YGL196W_peptide => YGL196W_folding  (cytoplasm)

15140. YGL196W Misfolding
   YGL196W_folding => YGL196W_misfolding  (cytoplasm)

15141. YGL196W Misfolding
   YGL196W_misfolding => YGL196W_subunit  (cytoplasm)

15142. r_YGL196W_subunit_degradation
   556 H2O + 556 ATP + YGL196W_subunit => 556 H+ + 556 phosphate + 26 L-glutamate + 8 L-methionine + 20 L-alanine + 16 L-glutamine + 556 ADP + 18 L-aspartate + 24 L-glycine + 15 L-arginine + 23 L-asparagine + 40 L-serine + 13 L-cysteine + 11 L-histidine + 20 L-isoleucine + 19 L-proline + 28 L-threonine + 5 L-tryptophan + 13 L-tyrosine + 47 L-leucine + 30 L-lysine + 19 L-phenylalanine + 34 L-valine  (cytoplasm)

15143. YGL202W folding into c
   YGL202W_peptide => YGL202W_folding  (cytoplasm)

15144. YGL202W Misfolding
   YGL202W_folding => YGL202W_misfolding  (cytoplasm)